One subsystem of AGORA2 Escherichia coli KTE6, a genome-scale metabolic model of Escherichia coli KTE6, version 2.01: 8 reactions and 9 genes.

- CMP-N-acetyl-beta-neuraminate(2-) + alpha-N-acetylneuraminosyl-(2->3)-beta-D-galactosyl-(1->4)-beta-D-glucosylceramide(1-) <-> CMP + GD3 + H+ in the cytosol. CMP-N-acetylneuraminate:alpha-N-acetylneuraminyl-2,3-beta-D-galactoside alpha-2,8-N-acetylneuraminyltransferase, encoded by WP_000347219.1 or WCG_RS11795.
- alpha-N-Acetylneuraminyl-2,3-beta-D-galactosyl-R + CMP-N-acetyl-beta-neuraminate(2-) <-> alpha-N-Acetylneuraminyl-2,8-alpha-N-acetylneuraminyl-2,3-beta-D- galactosyl-R + CMP + H+ in the cytosol. CMP-N-acetylneuraminate:alpha-N-acetylneuraminyl-2,3-beta-D-galactoside alpha-2,8-N-acetylneuraminyltransferase, encoded by WCG_RS11795 or WP_000347219.1.
- N-acetylneuraminate + GT1b <-> GQ1 + H2O in the cytosol. Acylneuraminyl hydrolase, encoded by WP_000871487.1.
- N-acetylneuraminate + D-galactosyl-N-acylsphingosine + H+ <-> N-Acetylneuraminyl-Galactosylceramide + H2O in the cytosol. Acylneuraminyl hydrolase, encoded by WP_000871487.1.
- D-galactopyranose 1-phosphate + H2O <-> L-Galactose + phosphate in the cytosol. beta-L-galactose-1-phosphate phosphohydrolase, encoded by WP_001296149.1.
- Dolichyl phosphate D-mannose, human liver homolog + 10 H2O <-> dolichyl phosphate(2-) + 10 H+ + 10 D-Mannose in the cytosol. Dolichyl-beta-D-mannosyl-phosphate dolichylphosphohydrolase, encoded by WP_001296506.1.
- ganglioside GM1 + H2O <-> N-Acetyl-D-galactosaminyl-1,4-beta-N-acetylneuraminyl-2,3-alpha-D- galactosyl-1,4-beta-D-glucosylceramide + D-Galactose in the cytosol. D-Galactosyl-N-acetyl-D-galactosaminyl-(N-acetylneuraminyl)-D- galactosyl-D-glucosylceramide galactohydrolase, encoded by WP_001531439.1 or WCG_RS12120.
- D-Galactosyl-1,4-beta-D-glucosyl-R + UDP-D-galactose(2-) <-> D-Galactosyl-1,3-beta-D-galactosyl-1,4-beta-D-glucosyl-R + H+ + UDP in the cytosol. UDP-alpha-D-galactose:D-galactosyl-(1->4)-beta-D-glucosyl-R 3-beta-galactosyltransferase, encoded by WCG_RS12935 or WP_000139678.1.

Subsystem: N-glycan degradation